glucose and glucose-1-phosphate degradation in an organism or community that the file does not name
Subsystem of Leptolyngbya_sp.O-77 (paromita98/RECONSTRUCTION-OF-GENOME-SCALE-METABOLIC-MODEL), a genome-scale metabolic model of an organism or community that the file does not name. It holds 8 reactions and 2 genes.

reaction | equation | compartment | EC | gene rule | PMID
ATP:D-glucose 6-phosphotransferase | D-Glucose + ATP => H+ + ADP + D-glucose-6-phosphate | cytosol | 2.7.1.1, 2.7.1.2 | NZ_AP017367_1_584197_585234 | -
alpha-D-Glucose 1-phosphate 1,6-phosphomutase | Glucose-1-phosphate <=> D-glucose-6-phosphate | cytosol | 5.4.2.2, 2.7.5.1 | NZ_AP017367_1_5402901_5401276 | -
D-Ribose 1,5-phosphomutase | Ribose 1-phosphate <=> ribose-5-phosphate | cytosol | 5.4.2.2, 2.7.5.1 | NZ_AP017367_1_5402901_5401276 | -
ATP:beta-D-glucose 6-phosphotransferase | beta-D-Glucose + ATP => H+ + ADP + beta-D-Glucose 6-phosphate | cytosol | 2.7.1.1, 2.7.1.2 | NZ_AP017367_1_584197_585234 | -
alpha-D-glucose 1,6-phosphomutase | Glucose-1-phosphate <=> beta-D-Glucose 6-phosphate | cytosol | 5.4.2.2, 2.7.5.1 | NZ_AP017367_1_5402901_5401276 | -
alpha-D-Hexose 1-phosphate 1,6-phosphomutase | alpha-D-Hexose 1-phosphate <=> alpha-D-Hexose 6-phosphate | cytosol | 5.4.2.2, 2.7.5.1 | NZ_AP017367_1_5402901_5401276 | -
D-Ribose 1,5-phosphomutase | Ribose 1-phosphate <=> alpha-D-Ribose 5-phosphate | cytosol | 5.4.2.2, 2.7.5.1 | NZ_AP017367_1_5402901_5401276 | -
ATP:alpha-D-glucose 6-phosphotransferase | ATP + ALPHA-D-GLUCOSE => H+ + ADP + 6-O-phosphonato-alpha-D-glucopyranose | cytosol | 2.7.1.1, 2.7.1.2 | NZ_AP017367_1_584197_585234 | -

Genes: NZ_AP017367_1_584197_585234, NZ_AP017367_1_5402901_5401276